Metabolic pathways - Cellulophaga baltica 18 (part 2 of 7)
KEGG pathway cbat01100
Organism: Cellulophaga baltica 18 (Prokaryotes > Bacteria > Bacteroidota > Cellulophaga)
Projected from a reference pathway through KEGG orthologs, so not all of it need apply to this organism.

Lysine biosynthesis, DAP aminotransferase pathway, aspartate => lysine (module M00527, complete in this genome)
4) (2S,4S)-4-Hydroxy-2,3,4,5-tetrahydrodipicolinate <=> 2,3,4,5-Tetrahydrodipicolinate. 2,3,4,5-Tetrahydrodipicolinate + NAD+ + H2O <=> (2S,4S)-4-Hydroxy-2,3,4,5-tetrahydrodipicolinate + NADH + H+ (R04198, EC 1.17.1.8). Catalysed by 4-hydroxy-tetrahydrodipicolinate reductase: M666_11110. Alternatively: 2,3,4,5-Tetrahydrodipicolinate + NADP+ + H2O <=> (2S,4S)-4-Hydroxy-2,3,4,5-tetrahydrodipicolinate + NADPH + H+ (R04199, EC 1.17.1.8). Catalysed by 4-hydroxy-tetrahydrodipicolinate reductase: M666_11110.
5) 2,3,4,5-Tetrahydrodipicolinate <=> LL-2,6-Diaminoheptanedioate. LL-2,6-Diaminoheptanedioate + 2-Oxoglutarate <=> 2,3,4,5-Tetrahydrodipicolinate + L-Glutamate + H2O (R07613, EC 2.6.1.83). Catalysed by LL-diaminopimelate aminotransferase: M666_08245.
6) LL-2,6-Diaminoheptanedioate <=> meso-2,6-Diaminoheptanedioate (R02735, EC 5.1.1.7). Catalysed by diaminopimelate epimerase: M666_17805.
7) meso-2,6-Diaminoheptanedioate <=> L-Lysine. meso-2,6-Diaminoheptanedioate <=> L-Lysine + CO2 (R00451, EC 4.1.1.20). Catalysed by diaminopimelate decarboxylase: M666_19040.

Deoxyribonucleotide biosynthesis, ADP/GDP/CDP/UDP => dATP/dGTP/dCTP/dUTP (module M00053, complete in this genome)
1) ADP <=> dADP. dADP + Thioredoxin disulfide + H2O <=> Thioredoxin + ADP (R02017, EC 1.17.4.1). Catalysed by ribonucleoside-diphosphate reductase alpha chain: M666_06075; ribonucleoside-diphosphate reductase beta chain: M666_06070.
2) dADP <=> dATP. ATP + dADP <=> ADP + dATP (R01137, EC 2.7.4.6). Catalysed by nucleoside-diphosphate kinase: M666_11020.
3) New starting compound: GDP <=> dGDP. dGDP + Thioredoxin disulfide + H2O <=> GDP + Thioredoxin (R02019, EC 1.17.4.1). Catalysed by ribonucleoside-diphosphate reductase alpha chain: M666_06075; ribonucleoside-diphosphate reductase beta chain: M666_06070.
4) dGDP <=> dGTP. ATP + dGDP <=> ADP + dGTP (R01857, EC 2.7.4.6). Catalysed by nucleoside-diphosphate kinase: M666_11020.
5) New starting compound: CDP <=> dCDP. dCDP + Thioredoxin disulfide + H2O <=> Thioredoxin + CDP (R02024, EC 1.17.4.1). Catalysed by ribonucleoside-diphosphate reductase alpha chain: M666_06075; ribonucleoside-diphosphate reductase beta chain: M666_06070.
6) dCDP <=> dCTP. ATP + dCDP <=> ADP + dCTP (R02326, EC 2.7.4.6). Catalysed by nucleoside-diphosphate kinase: M666_11020.
7) New starting compound: UDP <=> dUDP. dUDP + Thioredoxin disulfide + H2O <=> Thioredoxin + UDP (R02018, EC 1.17.4.1). Catalysed by ribonucleoside-diphosphate reductase alpha chain: M666_06075; ribonucleoside-diphosphate reductase beta chain: M666_06070.
8) dUDP <=> dUTP. ATP + dUDP <=> ADP + dUTP (R02331, EC 2.7.4.6). Catalysed by nucleoside-diphosphate kinase: M666_11020.

Gluconeogenesis, oxaloacetate => fructose-6P (module M00003, complete in this genome)
1) Oxaloacetate <=> Phosphoenolpyruvate. ATP + Oxaloacetate <=> ADP + Phosphoenolpyruvate + CO2 (R00341, EC 4.1.1.49). Catalysed by phosphoenolpyruvate carboxykinase (ATP): M666_03005.
2) Phosphoenolpyruvate <=> 2-Phospho-D-glycerate. Reaction R00658 (eno), as in step 9 of module M00001.
3) 2-Phospho-D-glycerate <=> 3-Phospho-D-glycerate. Reaction R01518 (M666_08685), as in step 8 of module M00001.
4) 3-Phospho-D-glycerate <=> 3-Phospho-D-glyceroyl phosphate. Reaction R01512 (pgk), as in step 7 of module M00001.
5) 3-Phospho-D-glyceroyl phosphate <=> D-Glyceraldehyde 3-phosphate. Reaction R01061 (M666_08845, M666_12140, M666_17815), as in step 6 of module M00001.
6) D-Glyceraldehyde 3-phosphate <=> Glycerone phosphate. Reaction R01015 (M666_00265), as in step 5 of module M00001.
7) Glycerone phosphate + D-Glyceraldehyde 3-phosphate <=> D-Fructose 1,6-bisphosphate. Reaction R01068 (M666_08565), as in step 4 of module M00001.
8) D-Fructose 1,6-bisphosphate <=> D-Fructose 6-phosphate. D-Fructose 1,6-bisphosphate + H2O <=> D-Fructose 6-phosphate + Orthophosphate (R00762, EC 3.1.3.11). Catalysed by fructose-1,6-bisphosphatase I: M666_06780.

Tryptophan biosynthesis, chorismate => tryptophan (module M00023, complete in this genome)
1) Chorismate <=> Anthranilate. Chorismate + Ammonia <=> Anthranilate + Pyruvate + H2O (R00985, EC 4.1.3.27). Catalysed by anthranilate synthase component I: M666_09090; anthranilate synthase component II: M666_09085. Alternatively: Chorismate + L-Glutamine <=> Anthranilate + Pyruvate + L-Glutamate (R00986, EC 4.1.3.27). Catalysed by anthranilate synthase component I: M666_09090; anthranilate synthase component II: M666_09085.
2) Anthranilate <=> N-(5-Phospho-D-ribosyl)anthranilate. N-(5-Phospho-D-ribosyl)anthranilate + Diphosphate <=> Anthranilate + 5-Phospho-alpha-D-ribose 1-diphosphate (R01073, EC 2.4.2.18). Catalysed by anthranilate phosphoribosyltransferase: M666_09080.
3) N-(5-Phospho-D-ribosyl)anthranilate <=> 1-(2-Carboxyphenylamino)-1-deoxy-D-ribulose 5-phosphate (R03509, EC 5.3.1.24). Catalysed by phosphoribosylanthranilate isomerase: M666_09070.
4) 1-(2-Carboxyphenylamino)-1-deoxy-D-ribulose 5-phosphate <=> Indoleglycerol phosphate. 1-(2-Carboxyphenylamino)-1-deoxy-D-ribulose 5-phosphate <=> Indoleglycerol phosphate + CO2 + H2O (R03508, EC 4.1.1.48). Catalysed by indole-3-glycerol phosphate synthase: M666_09075.
5) Indoleglycerol phosphate <=> L-Tryptophan. L-Serine + Indoleglycerol phosphate <=> L-Tryptophan + D-Glyceraldehyde 3-phosphate + H2O (R02722, EC 4.2.1.20). Catalysed by tryptophan synthase alpha chain: M666_09060; tryptophan synthase beta chain: M666_09065.

Threonine biosynthesis, aspartate => homoserine => threonine (module M00018, complete in this genome)
1) L-Aspartate <=> 4-Phospho-L-aspartate. Reaction R00480 (M666_06790, M666_08140, M666_11625), as in step 1 of module M00527.
2) 4-Phospho-L-aspartate <=> L-Aspartate 4-semialdehyde. Reaction R02291 (M666_04365), as in step 2 of module M00527.
3) L-Aspartate 4-semialdehyde <=> L-Homoserine. L-Homoserine + NAD+ <=> L-Aspartate 4-semialdehyde + NADH + H+ (R01773, EC 1.1.1.3). Catalysed by bifunctional aspartokinase / homoserine dehydrogenase 1: M666_08140, M666_11625. Alternatively: L-Homoserine + NADP+ <=> L-Aspartate 4-semialdehyde + NADPH + H+ (R01775, EC 1.1.1.3). Catalysed by bifunctional aspartokinase / homoserine dehydrogenase 1: M666_08140, M666_11625.
4) L-Homoserine <=> O-Phospho-L-homoserine. ATP + L-Homoserine <=> ADP + O-Phospho-L-homoserine (R01771, EC 2.7.1.39). Catalysed by homoserine kinase: M666_11620.
5) O-Phospho-L-homoserine <=> L-Threonine. O-Phospho-L-homoserine + H2O <=> L-Threonine + Orthophosphate (R01466, EC 4.2.3.1). Catalysed by threonine synthase: M666_11605.

Lycopene biosynthesis, geranylgeranyl-PP => lycopene (module M00097, complete in this genome)
1) Geranylgeranyl diphosphate <=> Prephytoene diphosphate. 2 Geranylgeranyl diphosphate <=> Diphosphate + Prephytoene diphosphate (R02065, EC 2.5.1.32). Catalysed by 15-cis-phytoene synthase: M666_09510.
2) Prephytoene diphosphate <=> 15-cis-Phytoene. Prephytoene diphosphate <=> Diphosphate + 15-cis-Phytoene (R04218, EC 2.5.1.32). Catalysed by 15-cis-phytoene synthase: M666_09510.
3) 15-cis-Phytoene <=> 15,9'-dicis-Phytofluene. Reaction R09653. No gene is listed for this step.
4) 15,9'-dicis-Phytofluene <=> 9,15,9'-tricis-zeta-Carotene. Reaction R09654. No gene is listed for this step.
5) 9,15,9'-tricis-zeta-Carotene <=> 9,9'-dicis-zeta-Carotene. Reaction R09655. No gene is listed for this step.
6) 9,9'-dicis-zeta-Carotene <=> 7,9,9'-tricis-Neurosporene. Reaction R09656. No gene is listed for this step.
7) 7,9,9'-tricis-Neurosporene <=> 7,9,7',9'-tetracis-Lycopene. Reaction R09658. No gene is listed for this step.
8) 7,9,7',9'-tetracis-Lycopene <=> Lycopene. Reaction R07512. No gene is listed for this step.
9) From the product of step 2: 15-cis-Phytoene <=> all-trans-Phytofluene. 15-cis-Phytoene + Acceptor <=> all-trans-Phytofluene + Reduced acceptor (R09692, EC 1.3.99.28, 1.3.99.29, 1.3.99.31). Catalysed by phytoene desaturase: M666_09515.
10) all-trans-Phytofluene <=> all-trans-zeta-Carotene. all-trans-Phytofluene + Acceptor <=> all-trans-zeta-Carotene + Reduced acceptor (R04787, EC 1.3.99.28, 1.3.99.29, 1.3.99.31). Catalysed by phytoene desaturase: M666_09515.
11) all-trans-zeta-Carotene <=> all-trans-Neurosporene. all-trans-zeta-Carotene + Reduced acceptor + Oxygen <=> all-trans-Neurosporene + 2 H2O + Acceptor (R04798, EC 1.3.99.26, 1.3.99.28, 1.3.99.31). Catalysed by phytoene desaturase: M666_09515.
12) all-trans-Neurosporene <=> Lycopene. all-trans-Neurosporene + Reduced acceptor + Oxygen <=> Lycopene + Acceptor + 2 H2O (R04800, EC 1.3.99.26, 1.3.99.31). Catalysed by phytoene desaturase: M666_09515.

Guanine ribonucleotide biosynthesis, IMP => GDP,GTP (module M00050, complete in this genome)
1) IMP <=> Xanthosine 5'-phosphate. IMP + NAD+ + H2O <=> Xanthosine 5'-phosphate + NADH + H+ (R01130, EC 1.1.1.205). Catalysed by IMP dehydrogenase: M666_19055.
2) Xanthosine 5'-phosphate <=> GMP. ATP + Xanthosine 5'-phosphate + Ammonia <=> AMP + Diphosphate + GMP (R01230, EC 6.3.5.2). Catalysed by GMP synthase (glutamine-hydrolysing): guaA (M666_10365). Alternatively: ATP + Xanthosine 5'-phosphate + L-Glutamine + H2O <=> AMP + Diphosphate + GMP + L-Glutamate (R01231, EC 6.3.5.2). Catalysed by GMP synthase (glutamine-hydrolysing): guaA.
3) GMP <=> GDP. ATP + GMP <=> ADP + GDP (R00332, EC 2.7.4.8). Catalysed by guanylate kinase: M666_06135.
4) GDP <=> GTP. ATP + GDP <=> ADP + GTP (R00330, EC 2.7.4.6). Catalysed by nucleoside-diphosphate kinase: M666_11020.

Pyrimidine ribonucleotide biosynthesis, UMP => UDP/UTP,CDP/CTP (module M00052, complete in this genome)
1) UMP <=> UDP. ATP + UMP <=> ADP + UDP (R00158, EC 2.7.4.22). Catalysed by uridylate kinase: pyrH (M666_07525).
2) UDP <=> UTP. ATP + UDP <=> ADP + UTP (R00156, EC 2.7.4.6). Catalysed by nucleoside-diphosphate kinase: M666_11020.
3) UTP <=> CTP. ATP + UTP + Ammonia <=> ADP + Orthophosphate + CTP (R00571, EC 6.3.4.2). Catalysed by CTP synthase: M666_10400. Alternatively: ATP + UTP + L-Glutamine + H2O <=> ADP + Orthophosphate + CTP + L-Glutamate (R00573, EC 6.3.4.2). Catalysed by CTP synthase: M666_10400.
4) CTP <=> CDP. ATP + CDP <=> ADP + CTP (R00570, EC 2.7.4.6). Catalysed by nucleoside-diphosphate kinase: M666_11020.

Pantothenate biosynthesis, valine/L-aspartate => pantothenate (module M00119, complete in this genome)
1) L-Valine <=> 3-Methyl-2-oxobutanoic acid. Reaction R01214 (M666_13365, M666_19255), as in step 5 of module M00019.
2) 3-Methyl-2-oxobutanoic acid <=> 2-Dehydropantoate. 5,10-Methylenetetrahydrofolate + 3-Methyl-2-oxobutanoic acid + H2O <=> Tetrahydrofolate + 2-Dehydropantoate (R01226, EC 2.1.2.11). Catalysed by 3-methyl-2-oxobutanoate hydroxymethyltransferase: M666_13610.
3) 2-Dehydropantoate <=> (R)-Pantoate. (R)-Pantoate + NADP+ <=> 2-Dehydropantoate + NADPH + H+ (R02472, EC 1.1.1.169). Catalysed by 2-dehydropantoate 2-reductase: M666_05105.
4) New starting compound: L-Aspartate <=> beta-Alanine. L-Aspartate <=> beta-Alanine + CO2 (R00489, EC 4.1.1.11). Catalysed by aspartate 1-decarboxylase: M666_03575.
5) (R)-Pantoate + beta-Alanine <=> Pantothenate. ATP + (R)-Pantoate + beta-Alanine <=> AMP + Diphosphate + Pantothenate (R02473, EC 6.3.2.1). Catalysed by pantoate--beta-alanine ligase: M666_03570.

Coenzyme A biosynthesis, pantothenate => CoA (module M00120, complete in this genome)
1) Pantothenate <=> D-4'-Phosphopantothenate. ATP + Pantothenate <=> ADP + D-4'-Phosphopantothenate (R03018, EC 2.7.1.33). Catalysed by type III pantothenate kinase: M666_02485.
2) D-4'-Phosphopantothenate <=> (R)-4'-Phosphopantothenoyl-L-cysteine. CTP + D-4'-Phosphopantothenate + L-Cysteine <=> CMP + Diphosphate + (R)-4'-Phosphopantothenoyl-L-cysteine (R04231, EC 6.3.2.5). Catalysed by phosphopantothenoylcysteine decarboxylase / phosphopantothenate---cysteine ligase: M666_17665.
3) (R)-4'-Phosphopantothenoyl-L-cysteine <=> Pantetheine 4'-phosphate. (R)-4'-Phosphopantothenoyl-L-cysteine <=> Pantetheine 4'-phosphate + CO2 (R03269, EC 4.1.1.36). Catalysed by phosphopantothenoylcysteine decarboxylase / phosphopantothenate---cysteine ligase: M666_17665.
4) Pantetheine 4'-phosphate <=> Dephospho-CoA. ATP + Pantetheine 4'-phosphate <=> Diphosphate + Dephospho-CoA (R03035, EC 2.7.7.3). Catalysed by pantetheine-phosphate adenylyltransferase: M666_08995.
5) Dephospho-CoA <=> CoA. ATP + Dephospho-CoA <=> ADP + CoA (R00130, EC 2.7.1.24). Catalysed by dephospho-CoA kinase: M666_17635.

Biotin biosynthesis, pimeloyl-ACP/CoA => biotin (module M00123, complete in this genome)
1) Pimeloyl-[acyl-carrier protein] <=> 8-Amino-7-oxononanoate. Pimeloyl-[acyl-carrier protein] + L-Alanine <=> 8-Amino-7-oxononanoate + Acyl-carrier protein + CO2 (R10124, EC 2.3.1.47). Catalysed by 8-amino-7-oxononanoate synthase: M666_03385, M666_10760.
2) New starting compound: Pimeloyl-CoA <=> 8-Amino-7-oxononanoate. Pimeloyl-CoA + L-Alanine <=> 8-Amino-7-oxononanoate + CoA + CO2 (R03210, EC 2.3.1.47). Catalysed by 8-amino-7-oxononanoate synthase: M666_03385, M666_10760.
3) 8-Amino-7-oxononanoate <=> 7,8-Diaminononanoate. S-Adenosyl-L-methionine + 8-Amino-7-oxononanoate <=> S-Adenosyl-4-methylthio-2-oxobutanoate + 7,8-Diaminononanoate (R03231, EC 2.6.1.62). Catalysed by adenosylmethionine---8-amino-7-oxononanoate aminotransferase: M666_03365.
4) 7,8-Diaminononanoate <=> Dethiobiotin. ATP + 7,8-Diaminononanoate + CO2 <=> ADP + Orthophosphate + Dethiobiotin (R03182, EC 6.3.3.3). Catalysed by dethiobiotin synthetase: M666_03375.
5) Dethiobiotin <=> Biotin. Dethiobiotin + Sulfur donor + 2 S-Adenosyl-L-methionine + 2 e- + 2 H+ <=> Biotin + 2 L-Methionine + 2 5'-Deoxyadenosine (R01078, EC 2.8.1.6). Catalysed by biotin synthase: M666_03345.

Galacturonate degradation, bacteria, galacturonate => pyruvate + glyceraldehyde-3P (module M00631, complete in this genome)
1) D-Galacturonate <=> D-Tagaturonate (R01983, EC 5.3.1.12). Catalysed by glucuronate isomerase: M666_19715.
2) D-Tagaturonate <=> D-Altronate. D-Altronate + NAD+ <=> D-Tagaturonate + NADH + H+ (R02555, EC 1.1.1.58). Catalysed by tagaturonate reductase: M666_09825.
3) D-Altronate <=> 2-Dehydro-3-deoxy-D-gluconate. D-Altronate <=> 2-Dehydro-3-deoxy-D-gluconate + H2O (R01540, EC 4.2.1.7). Catalysed by altronate hydrolase: M666_09820.
4) 2-Dehydro-3-deoxy-D-gluconate <=> 2-Dehydro-3-deoxy-6-phospho-D-gluconate. ATP + 2-Dehydro-3-deoxy-D-gluconate <=> ADP + 2-Dehydro-3-deoxy-6-phospho-D-gluconate (R01541, EC 2.7.1.45). Catalysed by 2-dehydro-3-deoxygluconokinase: M666_17405, M666_17725.
5) 2-Dehydro-3-deoxy-6-phospho-D-gluconate <=> Pyruvate + D-Glyceraldehyde 3-phosphate. 2-Dehydro-3-deoxy-6-phospho-D-gluconate <=> D-Glyceraldehyde 3-phosphate + Pyruvate (R05605, EC 4.1.2.14). Catalysed by 2-dehydro-3-deoxyphosphogluconate aldolase / (4S)-4-hydroxy-2-oxoglutarate aldolase: M666_12065, M666_19490.

Methionine degradation (module M00035, complete in this genome)
1) L-Methionine <=> S-Adenosyl-L-methionine. Orthophosphate + Diphosphate + S-Adenosyl-L-methionine <=> ATP + L-Methionine + H2O (R00177, EC 2.5.1.6). Catalysed by S-adenosylmethionine synthetase: M666_08130.
2) S-Adenosyl-L-methionine <=> S-Adenosyl-L-homocysteine. S-Adenosyl-L-methionine + DNA cytosine <=> S-Adenosyl-L-homocysteine + 5-Methylcytosine in DNA (R04858, EC 2.1.1.37). Catalysed by DNA (cytosine-5)-methyltransferase 1: M666_11040.
3) S-Adenosyl-L-homocysteine <=> L-Homocysteine. S-Adenosyl-L-homocysteine + H2O <=> Adenosine + L-Homocysteine (R00192, EC 3.13.2.1). Catalysed by adenosylhomocysteinase: M666_03245.
4) L-Serine + L-Homocysteine <=> L-Cystathionine. L-Serine + L-Homocysteine <=> L-Cystathionine + H2O (R01290, EC 4.2.1.22). Catalysed by cystathionine beta-synthase: M666_13875.

Adenine ribonucleotide biosynthesis, IMP => ADP,ATP (module M00049, complete in this genome)
1) IMP <=> N6-(1,2-Dicarboxyethyl)-AMP. GTP + IMP + L-Aspartate <=> GDP + Orthophosphate + N6-(1,2-Dicarboxyethyl)-AMP (R01135, EC 6.3.4.4). Catalysed by adenylosuccinate synthase: M666_10905.
2) N6-(1,2-Dicarboxyethyl)-AMP <=> AMP. N6-(1,2-Dicarboxyethyl)-AMP <=> Fumarate + AMP (R01083, EC 4.3.2.2). Catalysed by adenylosuccinate lyase: M666_18025.
3) AMP <=> ADP. ATP + AMP <=> 2 ADP (R00127, EC 2.7.4.3). Catalysed by adenylate kinase: M666_01260, M666_12555.
4) ADP <=> ATP. ATP + NDP <=> ADP + Nucleoside triphosphate (R00331, EC 2.7.4.6). Catalysed by nucleoside-diphosphate kinase: M666_11020.

CMP-KDO biosynthesis, ribulose-5P => CMP-KDO (module M00063, complete in this genome)
1) D-Ribulose 5-phosphate <=> D-Arabinose 5-phosphate. D-Arabinose 5-phosphate <=> D-Ribulose 5-phosphate (R01530, EC 5.3.1.13). Catalysed by arabinose-5-phosphate isomerase: M666_10585.
2) D-Arabinose 5-phosphate <=> 3-Deoxy-D-manno-octulosonate 8-phosphate. 3-Deoxy-D-manno-octulosonate 8-phosphate + Orthophosphate <=> Phosphoenolpyruvate + D-Arabinose 5-phosphate + H2O (R03254, EC 2.5.1.55). Catalysed by 2-dehydro-3-deoxyphosphooctonate aldolase (KDO 8-P synthase): M666_00525.
3) 3-Deoxy-D-manno-octulosonate 8-phosphate <=> 3-Deoxy-D-manno-octulosonate. 3-Deoxy-D-manno-octulosonate 8-phosphate + H2O <=> 3-Deoxy-D-manno-octulosonate + Orthophosphate (R03350, EC 3.1.3.45). Catalysed by 3-deoxy-D-manno-octulosonate 8-phosphate phosphatase (KDO 8-P phosphatase): M666_13530.
4) 3-Deoxy-D-manno-octulosonate <=> CMP-3-deoxy-D-manno-octulosonate. CTP + 3-Deoxy-D-manno-octulosonate <=> Diphosphate + CMP-3-deoxy-D-manno-octulosonate (R03351, EC 2.7.7.38). Catalysed by 3-deoxy-manno-octulosonate cytidylyltransferase (CMP-KDO synthetase): M666_11545.

Formaldehyde assimilation, ribulose monophosphate pathway (module M00345, complete in this genome)
1) D-Ribulose 5-phosphate + Formaldehyde <=> D-arabino-Hex-3-ulose 6-phosphate (R05338, EC 4.1.2.43). Catalysed by 3-hexulose-6-phosphate synthase: M666_16170.
2) D-arabino-Hex-3-ulose 6-phosphate <=> D-Fructose 6-phosphate (R05339, EC 5.3.1.27). Catalysed by 6-phospho-3-hexuloisomerase: M666_16175.
3) D-Fructose 6-phosphate <=> D-Fructose 1,6-bisphosphate. Reaction R00756 (M666_12135, M666_11830, M666_17400), as in step 3 of module M00001.
4) D-Fructose 1,6-bisphosphate <=> D-Glyceraldehyde 3-phosphate. Reaction R01068 (M666_08565), as in step 4 of module M00001.

Histidine degradation, histidine => N-formiminoglutamate => glutamate (module M00045, complete in this genome)
1) L-Histidine <=> Urocanate. L-Histidine <=> Urocanate + Ammonia (R01168, EC 4.3.1.3). Catalysed by histidine ammonia-lyase: M666_07225.
2) Urocanate <=> 4-Imidazolone-5-propanoate. 4-Imidazolone-5-propanoate <=> Urocanate + H2O (R02914, EC 4.2.1.49). Catalysed by urocanate hydratase: M666_07215.
3) 4-Imidazolone-5-propanoate <=> N-Formimino-L-glutamate. 4-Imidazolone-5-propanoate + H2O <=> N-Formimino-L-glutamate (R02288, EC 3.5.2.7). Catalysed by imidazolonepropionase: M666_07220.
4) N-Formimino-L-glutamate <=> N-Formyl-L-glutamate. Reaction R02286. No gene is listed for this step.
5) N-Formyl-L-glutamate <=> L-Glutamate. Reaction R00525. No gene is listed for this step.
* Alternative to steps 4-5: N-Formimino-L-glutamate <=> L-Glutamate. N-Formimino-L-glutamate + H2O <=> L-Glutamate + Formamide (R02285, EC 3.5.3.8). Catalysed by formiminoglutamase: M666_07210.

Isoleucine biosynthesis, pyruvate => 2-oxobutanoate (module M00535, complete in this genome)
1) Pyruvate <=> (R)-2-Methylmalate. Acetyl-CoA + Pyruvate + H2O <=> (R)-2-Methylmalate + CoA (R07399, EC 2.3.3.21). Catalysed by (R)-citramalate synthase: M666_15050.
2) (R)-2-Methylmalate <=> 2-Methylmaleate. (R)-2-Methylmalate <=> 2-Methylmaleate + H2O (R03896, EC 4.2.1.35). Catalysed by 3-isopropylmalate/(R)-2-methylmalate dehydratase large subunit: M666_15060; 3-isopropylmalate/(R)-2-methylmalate dehydratase small subunit: M666_15055.
3) 2-Methylmaleate <=> D-erythro-3-Methylmalate. 2-Methylmaleate + H2O <=> D-erythro-3-Methylmalate (R03898, EC 4.2.1.35). Catalysed by 3-isopropylmalate/(R)-2-methylmalate dehydratase large subunit: M666_15060; 3-isopropylmalate/(R)-2-methylmalate dehydratase small subunit: M666_15055.
4) D-erythro-3-Methylmalate <=> 2-Oxobutanoate. 2-Oxobutanoate + CO2 + NADH + H+ <=> D-erythro-3-Methylmalate + NAD+ (R00994, EC 1.1.1.85). Catalysed by 3-isopropylmalate dehydrogenase: M666_13575, M666_15045.

Glycine cleavage system (module M00621, complete in this genome)
1) Glycine + Lipoylprotein <=> [Protein]-S8-aminomethyldihydrolipoyllysine + CO2 (R03425, EC 1.4.4.2). Catalysed by glycine cleavage system P protein (glycine dehydrogenase): M666_01560.
2) [Protein]-S8-aminomethyldihydrolipoyllysine + Tetrahydrofolate <=> Dihydrolipoylprotein + 5,10-Methylenetetrahydrofolate + Ammonia (R04125, EC 2.1.2.10). Catalysed by glycine cleavage system T protein (aminomethyltransferase): M666_11590.
3) Dihydrolipoylprotein <=> Lipoylprotein. Dihydrolipoylprotein + NAD+ <=> Lipoylprotein + NADH + H+ (R03815, EC 1.8.1.4). Catalysed by dihydrolipoyl dehydrogenase: M666_11345, M666_14790.
4) From the substrate of step 2: Glycine + Tetrahydrofolate <=> Ammonia + 5,10-Methylenetetrahydrofolate. Glycine + Tetrahydrofolate + NAD+ <=> 5,10-Methylenetetrahydrofolate + Ammonia + CO2 + NADH + H+ (R01221, EC 1.4.1.27). Catalysed by glycine cleavage system P protein (glycine dehydrogenase): M666_01560; dihydrolipoyl dehydrogenase: M666_11345, M666_14790; glycine cleavage system T protein (aminomethyltransferase): M666_11590; glycine cleavage system H protein: M666_07705.

Galactose degradation, Leloir pathway, galactose => alpha-D-glucose-1P (module M00632, complete in this genome)
1) D-Galactose <=> alpha-D-Galactose (R10619, EC 5.1.3.3). Catalysed by aldose 1-epimerase: M666_09860, M666_10475.
2) alpha-D-Galactose <=> alpha-D-Galactose 1-phosphate. ATP + alpha-D-Galactose <=> ADP + alpha-D-Galactose 1-phosphate (R01092, EC 2.7.1.6). Catalysed by galactokinase: M666_00185.
3) alpha-D-Galactose 1-phosphate + UDP-glucose <=> UDP-alpha-D-galactose + D-Glucose 1-phosphate. UDP-glucose + alpha-D-Galactose 1-phosphate <=> D-Glucose 1-phosphate + UDP-alpha-D-galactose (R00955, EC 2.7.7.12). Catalysed by UDPglucose--hexose-1-phosphate uridylyltransferase: M666_00190.
4) UDP-alpha-D-galactose <=> UDP-glucose. UDP-glucose <=> UDP-alpha-D-galactose (R00291, EC 5.1.3.2). Catalysed by UDP-glucose 4-epimerase: M666_07420.

Fatty acid biosynthesis, initiation (module M00082, complete in this genome)
1) Acetyl-CoA <=> Malonyl-CoA. ATP + Acetyl-CoA + HCO3- <=> ADP + Orthophosphate + Malonyl-CoA (R00742, EC 6.4.1.2). Catalysed by acetyl-CoA carboxylase, biotin carboxylase subunit: M666_04440; acetyl-CoA carboxylase carboxyl transferase subunit alpha: M666_10035; acetyl-CoA carboxylase carboxyl transferase subunit beta: M666_08560; acetyl-CoA carboxylase biotin carboxyl carrier protein: M666_04445.
2) Malonyl-CoA <=> Malonyl-[acyl-carrier protein]. Malonyl-CoA + Acyl-carrier protein <=> CoA + Malonyl-[acyl-carrier protein] (R01626, EC 2.3.1.39). Catalysed by [acyl-carrier-protein] S-malonyltransferase: M666_07855.
3) From the substrate of step 1: Acetyl-CoA <=> Acetyl-[acyl-carrier protein]. Reaction R01624. No gene is listed for this step.
4) Acetyl-[acyl-carrier protein] + Malonyl-[acyl-carrier protein] <=> Acetoacetyl-[acp]. Reaction R04355 (M666_04085, M666_10080), as in step 1 of module M00083.
* Alternative to steps 3-4: Acetyl-CoA + Malonyl-[acyl-carrier protein] <=> Acetoacetyl-[acp]. Acetyl-CoA + Malonyl-[acyl-carrier protein] <=> Acetoacetyl-[acp] + CoA + CO2 (R10707, EC 2.3.1.180). Catalysed by 3-oxoacyl-[acyl-carrier-protein] synthase III: M666_01565, M666_04450, M666_09370.

dTDP-L-Rha biosynthesis, Glc-1P => dTDP-L-Rha (module M00793, complete in this genome)
1) D-Glucose 1-phosphate <=> dTDP-glucose. dTTP + D-Glucose 1-phosphate <=> Diphosphate + dTDP-glucose (R02328, EC 2.7.7.24). Catalysed by glucose-1-phosphate thymidylyltransferase: M666_05330, M666_05580.
2) dTDP-glucose <=> dTDP-4-oxo-6-deoxy-D-glucose. dTDP-glucose <=> dTDP-4-oxo-6-deoxy-D-glucose + H2O (R06513, EC 4.2.1.46). Catalysed by dTDP-glucose 4,6-dehydratase: M666_05520, M666_05585.
3) dTDP-4-oxo-6-deoxy-D-glucose <=> dTDP-4-dehydro-beta-L-rhamnose (R06514, EC 5.1.3.13). Catalysed by dTDP-4-dehydrorhamnose 3,5-epimerase: M666_05575.
4) dTDP-4-dehydro-beta-L-rhamnose <=> dTDP-L-rhamnose. dTDP-L-rhamnose + NADP+ <=> dTDP-4-dehydro-beta-L-rhamnose + NADPH + H+ (R02777, EC 1.1.1.133). Catalysed by dTDP-4-dehydrorhamnose reductase: M666_05570.

Lipoic acid biosynthesis, plants and bacteria, octanoyl-ACP => dihydrolipoyl-E2/H (module M00881, complete in this genome)
1) Octanoyl-[acp] <=> [Lipoyl-carrier protein E2]-N6-octanoyl-L-lysine. Octanoyl-[acp] + Lipoyl-carrier protein E2 <=> [Lipoyl-carrier protein E2]-N6-octanoyl-L-lysine + Acyl-carrier protein (R12427, EC 2.3.1.181). Catalysed by lipoyl(octanoyl) transferase: M666_01850.
2) [Lipoyl-carrier protein E2]-N6-octanoyl-L-lysine <=> Enzyme N6-(dihydrolipoyl)lysine. [Lipoyl-carrier protein E2]-N6-octanoyl-L-lysine + [Fe-S] cluster scaffold protein carrying a [4Fe-4S]2+ cluster + 2 S-Adenosyl-L-methionine + 2 Reduced [2Fe-2S] ferredoxin + 8 H+ <=> Enzyme N6-(dihydrolipoyl)lysine + [Fe-S] cluster scaffold protein + 2 Hydrogen sulfide + 4 Fe2+ + 2 L-Methionine + 2 5'-Deoxyadenosine + 2 Oxidized [2Fe-2S] ferredoxin (R12423, EC 2.8.1.8). Catalysed by lipoyl synthase: M666_08850.
3) From the substrate of step 1: Octanoyl-[acp] <=> [Glycine cleavage system H]-N6-octanoyl-L-lysine. Octanoyl-[acp] + Glycine cleavage system H <=> [Glycine cleavage system H]-N6-octanoyl-L-lysine + Acyl-carrier protein (R12428, EC 2.3.1.181). Catalysed by lipoyl(octanoyl) transferase: M666_01850.
4) [Glycine cleavage system H]-N6-octanoyl-L-lysine <=> Dihydrolipoylprotein. [Glycine cleavage system H]-N6-octanoyl-L-lysine + [Fe-S] cluster scaffold protein carrying a [4Fe-4S]2+ cluster + 2 S-Adenosyl-L-methionine + 2 Reduced [2Fe-2S] ferredoxin + 8 H+ <=> Dihydrolipoylprotein + [Fe-S] cluster scaffold protein + 2 Hydrogen sulfide + 4 Fe2+ + 2 L-Methionine + 2 5'-Deoxyadenosine + 2 Oxidized [2Fe-2S] ferredoxin (R12424, EC 2.8.1.8). Catalysed by lipoyl synthase: M666_08850.

UDP-L-FucNAc biosynthesis, UDP-GlcNAc => UDP-L-FucNAc (module M00923, complete in this genome)
1) UDP-N-acetyl-alpha-D-glucosamine <=> UDP-2-acetamido-2,6-dideoxy-beta-L-arabino-hexos-4-ulose. UDP-N-acetyl-alpha-D-glucosamine <=> UDP-2-acetamido-2,6-dideoxy-beta-L-arabino-hexos-4-ulose + H2O (R09697, EC 4.2.1.115). Catalysed by UDP-N-acetylglucosamine 4,6-dehydratase: M666_12285.
2) UDP-2-acetamido-2,6-dideoxy-beta-L-arabino-hexos-4-ulose <=> UDP-2-acetamido-2,6-dideoxy-beta-L-lyxo-4-hexulose (R12553, EC 1.1.1.367). Catalysed by UDP-2-acetamido-2,6-beta-L-arabino-hexul-4-ose reductase: M666_12275.
3) UDP-2-acetamido-2,6-dideoxy-beta-L-lyxo-4-hexulose <=> UDP-2-acetamido-2,6-dideoxy-beta-L-talose. UDP-2-acetamido-2,6-dideoxy-beta-L-lyxo-4-hexulose + NADPH + H+ <=> UDP-2-acetamido-2,6-dideoxy-beta-L-talose + NADP+ (R12552, EC 1.1.1.367). Catalysed by UDP-2-acetamido-2,6-beta-L-arabino-hexul-4-ose reductase: M666_12275.
4) UDP-2-acetamido-2,6-dideoxy-beta-L-talose <=> UDP-N-acetyl-beta-L-fucosamine (R10676, EC 5.1.3.28). Catalysed by UDP-N-acetyl-L-fucosamine synthase: M666_12270.

Proline metabolism (module M00972, complete in this genome)
1) L-Ornithine <=> L-Glutamate 5-semialdehyde. L-Ornithine + 2-Oxoglutarate <=> L-Glutamate 5-semialdehyde + L-Glutamate (R00667, EC 2.6.1.13). Catalysed by ornithine--oxo-acid transaminase: rocD (M666_10260).
2) L-Glutamate 5-semialdehyde <=> (S)-1-Pyrroline-5-carboxylate. L-Glutamate 5-semialdehyde <=> (S)-1-Pyrroline-5-carboxylate + H2O (R03314). Non-enzymatic.
3) (S)-1-Pyrroline-5-carboxylate <=> L-Proline. L-Proline + NAD+ <=> (S)-1-Pyrroline-5-carboxylate + NADH + H+ (R01248, EC 1.5.1.2). Catalysed by pyrroline-5-carboxylate reductase: M666_02635. Alternatively: L-Proline + NADP+ <=> (S)-1-Pyrroline-5-carboxylate + NADPH + H+ (R01251, EC 1.5.1.2). Catalysed by pyrroline-5-carboxylate reductase: M666_02635.
4) L-Proline <=> (S)-1-Pyrroline-5-carboxylate. L-Proline + Quinone <=> (S)-1-Pyrroline-5-carboxylate + Hydroquinone (R01253, EC 1.5.5.2). Catalysed by proline dehydrogenase: M666_17265.

Zeaxanthin biosynthesis, lycopene => beta-carotene => zeaxanthin (module M01045, complete in this genome)
1) Lycopene <=> gamma-Carotene (R05341, EC 5.5.1.19). Catalysed by lycopene beta-cyclase: M666_06235.
2) gamma-Carotene <=> beta-Carotene (R03824, EC 5.5.1.19). Catalysed by lycopene beta-cyclase: M666_06235.
3) beta-Carotene => beta-Cryptoxanthin. beta-Carotene + 2 Reduced ferredoxin + H+ + Oxygen <=> beta-Cryptoxanthin + 2 Oxidized ferredoxin + H2O (R07558, EC 1.14.15.24). Catalysed by beta-carotene 3-hydroxylase: M666_09505.
4) beta-Cryptoxanthin => Zeaxanthin. beta-Cryptoxanthin + 2 Reduced ferredoxin + H+ + Oxygen <=> Zeaxanthin + 2 Oxidized ferredoxin + H2O (R07559, EC 1.14.15.24). Catalysed by beta-carotene 3-hydroxylase: M666_09505.

C10-C20 isoprenoid biosynthesis, bacteria (module M00364, complete in this genome)
1) Dimethylallyl diphosphate + Isopentenyl diphosphate <=> Geranyl diphosphate. Dimethylallyl diphosphate + Isopentenyl diphosphate <=> Diphosphate + Geranyl diphosphate (R01658, EC 2.5.1.1). Catalysed by geranylgeranyl diphosphate synthase, type II: M666_06230.
2) Geranyl diphosphate + Isopentenyl diphosphate <=> trans,trans-Farnesyl diphosphate. Geranyl diphosphate + Isopentenyl diphosphate <=> Diphosphate + trans,trans-Farnesyl diphosphate (R02003, EC 2.5.1.10). Catalysed by geranylgeranyl diphosphate synthase, type II: M666_06230.
3) trans,trans-Farnesyl diphosphate + Isopentenyl diphosphate <=> Geranylgeranyl diphosphate. trans,trans-Farnesyl diphosphate + Isopentenyl diphosphate <=> Diphosphate + Geranylgeranyl diphosphate (R02061, EC 2.5.1.29). Catalysed by geranylgeranyl diphosphate synthase, type II: M666_06230.

Proline biosynthesis, glutamate => proline (module M00015, complete in this genome)
1) L-Glutamate <=> L-Glutamyl 5-phosphate. ATP + L-Glutamate <=> ADP + L-Glutamyl 5-phosphate (R00239, EC 2.7.2.11). Catalysed by glutamate 5-kinase: M666_02650.
2) L-Glutamyl 5-phosphate <=> L-Glutamate 5-semialdehyde. L-Glutamate 5-semialdehyde + Orthophosphate + NADP+ <=> L-Glutamyl 5-phosphate + NADPH + H+ (R03313, EC 1.2.1.41). Catalysed by glutamate-5-semialdehyde dehydrogenase: M666_02645.
3) L-Glutamate 5-semialdehyde <=> (S)-1-Pyrroline-5-carboxylate. L-Glutamate 5-semialdehyde <=> (S)-1-Pyrroline-5-carboxylate + H2O (R03314). Non-enzymatic.
4) (S)-1-Pyrroline-5-carboxylate <=> L-Proline. Reaction R01251 (M666_02635), as in step 3 of module M00972.

Dissimilatory nitrate reduction, nitrate => ammonia (module M00530, complete in this genome)
1) Nitrate <=> Nitrite. Nitrite + Acceptor + H2O <=> Nitrate + Reduced acceptor (R00798, EC 1.7.99.-). Catalysed by nitrate reductase (cytochrome): M666_14280; nitrate reductase (cytochrome), electron transfer subunit: M666_14275. Alternatively: 2 Ferrocytochrome + Nitrate <=> 2 Ferricytochrome + Nitrite + H2O (R03071, EC 1.9.6.1). Catalysed by nitrate reductase (cytochrome): M666_14280.
2) Nitrite <=> Ammonia. Ammonia + 3 NAD+ + 2 H2O <=> Nitrite + 3 NADH + 3 H+ (R00787, EC 1.7.1.15). Catalysed by nitrite reductase (NADH) large subunit: M666_04605; nitrite reductase (NADH) small subunit: M666_04610.

Phosphatidylethanolamine (PE) biosynthesis, PA => PS => PE (module M00093, complete in this genome)
1) Phosphatidate <=> CDP-diacylglycerol. CTP + Phosphatidate <=> Diphosphate + CDP-diacylglycerol (R01799, EC 2.7.7.41). Catalysed by phosphatidate cytidylyltransferase: M666_08940, M666_15575.
2) CDP-diacylglycerol <=> Phosphatidylserine. CDP-diacylglycerol + L-Serine <=> CMP + Phosphatidylserine (R01800, EC 2.7.8.8). Catalysed by CDP-diacylglycerol---serine O-phosphatidyltransferase: M666_10565.
3) Phosphatidylserine <=> Phosphatidylethanolamine. Phosphatidylserine <=> Phosphatidylethanolamine + CO2 (R02055, EC 4.1.1.65). Catalysed by phosphatidylserine decarboxylase: M666_08935.

GDP-Man biosynthesis, Fru-6P => GDP-Man (module M01000, complete in this genome)
1) D-Fructose 6-phosphate <=> D-Mannose 6-phosphate. D-Mannose 6-phosphate <=> D-Fructose 6-phosphate (R00772, EC 5.3.1.8). Catalysed by mannose-6-phosphate isomerase: M666_09280.
2) D-Mannose 6-phosphate <=> D-Mannose 1-phosphate (R01818, EC 5.4.2.8). Catalysed by phosphomannomutase: M666_15505.
